One subsystem of Path2Models BMID000000142077, a genome-scale metabolic model of Clostridium saccharoperbutylacetonicum N1-4(HMT): 11 reactions and 13 genes.
The model assigns no subsystems; reactions are grouped by the KEGG pathway of their KEGG reaction, so a group may be only a fragment of its pathway. Arrows are two-way because the pipeline did not curate directions.

reaction | equation | compartment | EC | gene rule | PMID
ATP:(R)-glycerate 3-phosphotransferase | H(+) + 3-phospho-D-glycerate + ADP <=> D-glycerate + ATP | intracellular | 2.7.1.31 | Cspa_c08510 | -
UDPglucose:1,2-diacylglycerol 3-D-glucosyltransferase | H(+) + UDP + 3-D-Glucosyl-1,2-diacylglycerol <=> UDP-D-glucose(2-) + 1,2-diacyl-sn-glycerol | intracellular | 2.4.1.157 | Cspa_c19110 | -
ATP:1,2-diacylglycerol 3-phosphotransferase | H(+) + a 1,2-diacylglycerol-3-phosphate + ADP <=> ATP + 1,2-diacyl-sn-glycerol | intracellular | 2.7.1.107 | Cspa_c09320 | -
1,2-diacyl-sn-glycerol 3-phosphate phosphohydrolase | 1,2-diacyl-sn-glycerol + phosphate <=> a 1,2-diacylglycerol-3-phosphate + H2O | intracellular | 3.1.3.4, 3.1.3.81 | Cspa_c09320 | -
acyl-CoA:1-acyl-sn-glycerol-3-phosphate 2-O-acyltransferase | a 1,2-diacylglycerol-3-phosphate + CoA <=> 1-acyl-sn-glycerol 3-phosphate + acyl-CoA | intracellular | 2.3.1.51 | Cspa_c30360 or Cspa_c51290 or Cspa_c57440 | -
acyl-CoA:sn-glycerol-3-phosphate 1-O-acyltransferase | CoA + 1-acyl-sn-glycerol 3-phosphate <=> acyl-CoA + sn-glycerol 3-phosphate(2-) | intracellular | 2.3.1.15 | Cspa_c13050 or Cspa_c35250 | -
ATP:glycerol 3-phosphotransferase | H(+) + sn-glycerol 3-phosphate(2-) + ADP <=> ATP + alditol | intracellular | 2.7.1.30 | Cspa_c08070 or Cspa_c48320 | -
glycerol:NAD+ 2-oxidoreductase | H(+) + NADH(2-) + glycerone <=> NAD(+) + alditol | intracellular | 1.1.1.1, 1.1.1.14, 1.1.1.287, 1.1.1.6, 1.1.99.22 | Cspa_c14210 | -
glycerol:NADP+ 2-oxidoreductase (glycerone-forming) | H(+) + glycerone + NADPH <=> NADP(+) + alditol | intracellular | 1.1.1.-, 1.1.1.156 | Cspa_c14210 | -
sn-glycerol-3-phosphate phosphohydrolase | H2O + sn-glycerol 3-phosphate(2-) <=> alditol + phosphate | intracellular | 3.1.3.21 | Cspa_c08070 or Cspa_c48320 | -
Digalactosyl-diacylglycerol galactohydrolase | 3-[alpha-D-galactosyl-(1->6)-beta-D-galactosyl]-1,2-diacyl-sn-glycerol + H2O <=> D-galactopyranose + 1,2-diacyl-3-beta-D-galactosyl-sn-glycerol | intracellular | 3.2.1.22 | Cspa_c08150 or Cspa_c23080 | -

Subsystem: Glycerolipid metabolism